modelColonErrors (franciscozorrilla/Chalmers-iGEM2018): Thiamine metabolism
Organism: an organism or community that the file does not name
4 reactions.

- ATP + thiamin -> AMP + thiamin-PP in the cytosol. HMR_4204 (EC 2.7.6.2), no gene assigned.
- ATP + thiamin-PP -> ADP + thiamin-PPP in the cytosol. HMR_4206 (EC 2.7.6.2), no gene assigned.
- H2O + thiamin-PPP -> Pi + thiamin-PP in the cytosol. HMR_4207 (EC 3.6.1.28), no gene assigned.
- H2O + thiamin-PP -> Pi + thiamin-P in the cytosol. HMR_4208 (EC 3.6.1.15), no gene assigned.